Fatty acid metabolism - Simiduia agarivorans
KEGG pathway saga01212
Organism: Simiduia agarivorans (Prokaryotes > Bacteria > other Gammaproteobacteria > Simiduia)
Genes are placed on KEGG's reference pathway by orthology. The organism may not use every step.
Class: Pathway map

Fatty acid biosynthesis, elongation (module M00083, complete in this genome)
(1) Acetyl-[acyl-carrier protein] + Malonyl-[acyl-carrier protein] => Acetoacetyl-[acp]. Acetyl-[acyl-carrier protein] + Malonyl-[acyl-carrier protein] <=> Acetoacetyl-[acp] + CO2 + Acyl-carrier protein (R04355, EC 2.3.1.179, 2.3.1.41). Catalysed by 3-oxoacyl-[acyl-carrier-protein] synthase I: M5M_06925, M5M_08750; 3-oxoacyl-[acyl-carrier-protein] synthase II: M5M_03645, M5M_06910.
(2) Acetoacetyl-[acp] => (3R)-3-Hydroxybutanoyl-[acyl-carrier protein]. (3R)-3-Hydroxybutanoyl-[acyl-carrier protein] + NADP+ <=> Acetoacetyl-[acp] + NADPH + H+ (R04533, EC 1.1.1.100). Catalysed by 3-oxoacyl-[acyl-carrier protein] reductase: M5M_03655, M5M_06915, M5M_10435, M5M_16945.
(3) (3R)-3-Hydroxybutanoyl-[acyl-carrier protein] => But-2-enoyl-[acyl-carrier protein]. (3R)-3-Hydroxybutanoyl-[acyl-carrier protein] <=> But-2-enoyl-[acyl-carrier protein] + H2O (R04428, EC 4.2.1.59). Catalysed by 3-hydroxyacyl-[acyl-carrier protein] dehydratase / trans-2-decenoyl-[acyl-carrier protein] isomerase: M5M_08745; 3-hydroxyacyl-[acyl-carrier-protein] dehydratase: fabZ (M5M_05270).
(4) But-2-enoyl-[acyl-carrier protein] => Butyryl-[acp]. Butyryl-[acp] + NAD+ <=> But-2-enoyl-[acyl-carrier protein] + NADH + H+ (R04429, EC 1.3.1.9). Catalysed by enoyl-[acyl-carrier protein] reductase / trans-2-enoyl-CoA reductase (NAD+): M5M_18710.
(5) Butyryl-[acp] + Malonyl-[acyl-carrier protein] => 3-Oxohexanoyl-[acp]. Butyryl-[acp] + Malonyl-[acyl-carrier protein] <=> 3-Oxohexanoyl-[acp] + CO2 + Acyl-carrier protein (R04952, EC 2.3.1.179, 2.3.1.41). Catalysed by 3-oxoacyl-[acyl-carrier-protein] synthase I: M5M_06925, M5M_08750; 3-oxoacyl-[acyl-carrier-protein] synthase II: M5M_03645, M5M_06910.
(6) 3-Oxohexanoyl-[acp] => (3R)-3-Hydroxyhexanoyl-[acyl-carrier protein]. (3R)-3-Hydroxyhexanoyl-[acyl-carrier protein] + NADP+ <=> 3-Oxohexanoyl-[acp] + NADPH + H+ (R04953, EC 1.1.1.100). Catalysed by 3-oxoacyl-[acyl-carrier protein] reductase: M5M_03655, M5M_06915, M5M_10435, M5M_16945.
(7) (3R)-3-Hydroxyhexanoyl-[acyl-carrier protein] => trans-Hex-2-enoyl-[acp]. (3R)-3-Hydroxyhexanoyl-[acyl-carrier protein] <=> trans-Hex-2-enoyl-[acp] + H2O (R04954, EC 4.2.1.59). Catalysed by 3-hydroxyacyl-[acyl-carrier protein] dehydratase / trans-2-decenoyl-[acyl-carrier protein] isomerase: M5M_08745; 3-hydroxyacyl-[acyl-carrier-protein] dehydratase: fabZ.
(8) trans-Hex-2-enoyl-[acp] => Hexanoyl-[acp]. Hexanoyl-[acp] + NAD+ <=> trans-Hex-2-enoyl-[acp] + NADH + H+ (R04955, EC 1.3.1.9). Catalysed by enoyl-[acyl-carrier protein] reductase / trans-2-enoyl-CoA reductase (NAD+): M5M_18710.
(9) Hexanoyl-[acp] + Malonyl-[acyl-carrier protein] => 3-Oxooctanoyl-[acp]. Hexanoyl-[acp] + Malonyl-[acyl-carrier protein] <=> 3-Oxooctanoyl-[acp] + CO2 + Acyl-carrier protein (R04957, EC 2.3.1.179, 2.3.1.41). Catalysed by 3-oxoacyl-[acyl-carrier-protein] synthase I: M5M_06925, M5M_08750; 3-oxoacyl-[acyl-carrier-protein] synthase II: M5M_03645, M5M_06910.
(10) 3-Oxooctanoyl-[acp] => (3R)-3-Hydroxyoctanoyl-[acyl-carrier protein]. (3R)-3-Hydroxyoctanoyl-[acyl-carrier protein] + NADP+ <=> 3-Oxooctanoyl-[acp] + NADPH + H+ (R04536, EC 1.1.1.100). Catalysed by 3-oxoacyl-[acyl-carrier protein] reductase: M5M_03655, M5M_06915, M5M_10435, M5M_16945.
(11) (3R)-3-Hydroxyoctanoyl-[acyl-carrier protein] => trans-Oct-2-enoyl-[acp]. (3R)-3-Hydroxyoctanoyl-[acyl-carrier protein] <=> trans-Oct-2-enoyl-[acp] + H2O (R04537, EC 4.2.1.59). Catalysed by 3-hydroxyacyl-[acyl-carrier protein] dehydratase / trans-2-decenoyl-[acyl-carrier protein] isomerase: M5M_08745; 3-hydroxyacyl-[acyl-carrier-protein] dehydratase: fabZ.
(12) trans-Oct-2-enoyl-[acp] => Octanoyl-[acp]. Octanoyl-[acp] + NAD+ <=> trans-Oct-2-enoyl-[acp] + NADH + H+ (R04958, EC 1.3.1.9). Catalysed by enoyl-[acyl-carrier protein] reductase / trans-2-enoyl-CoA reductase (NAD+): M5M_18710.
(13) Octanoyl-[acp] + Malonyl-[acyl-carrier protein] => 3-Oxodecanoyl-[acp]. Octanoyl-[acp] + Malonyl-[acyl-carrier protein] <=> 3-Oxodecanoyl-[acp] + CO2 + Acyl-carrier protein (R04960, EC 2.3.1.179, 2.3.1.41). Catalysed by 3-oxoacyl-[acyl-carrier-protein] synthase I: M5M_06925, M5M_08750; 3-oxoacyl-[acyl-carrier-protein] synthase II: M5M_03645, M5M_06910.
(14) 3-Oxodecanoyl-[acp] => (3R)-3-Hydroxydecanoyl-[acyl-carrier protein]. (3R)-3-Hydroxydecanoyl-[acyl-carrier protein] + NADP+ <=> 3-Oxodecanoyl-[acp] + NADPH (R04534, EC 1.1.1.100). Catalysed by 3-oxoacyl-[acyl-carrier protein] reductase: M5M_03655, M5M_06915, M5M_10435, M5M_16945.
(15) (3R)-3-Hydroxydecanoyl-[acyl-carrier protein] => trans-Dec-2-enoyl-[acp]. (3R)-3-Hydroxydecanoyl-[acyl-carrier protein] <=> trans-Dec-2-enoyl-[acp] + H2O (R04535, EC 4.2.1.59). Catalysed by 3-hydroxyacyl-[acyl-carrier protein] dehydratase / trans-2-decenoyl-[acyl-carrier protein] isomerase: M5M_08745; 3-hydroxyacyl-[acyl-carrier-protein] dehydratase: fabZ.
(16) trans-Dec-2-enoyl-[acp] => Decanoyl-[acp]. Decanoyl-[acp] + NAD+ <=> trans-Dec-2-enoyl-[acp] + NADH + H+ (R04961, EC 1.3.1.9). Catalysed by enoyl-[acyl-carrier protein] reductase / trans-2-enoyl-CoA reductase (NAD+): M5M_18710.
(17) Decanoyl-[acp] + Malonyl-[acyl-carrier protein] => 3-Oxododecanoyl-[acp]. Decanoyl-[acp] + Malonyl-[acyl-carrier protein] <=> 3-Oxododecanoyl-[acp] + CO2 + Acyl-carrier protein (R04963, EC 2.3.1.179, 2.3.1.41). Catalysed by 3-oxoacyl-[acyl-carrier-protein] synthase I: M5M_06925, M5M_08750; 3-oxoacyl-[acyl-carrier-protein] synthase II: M5M_03645, M5M_06910.
(18) 3-Oxododecanoyl-[acp] => (3R)-3-Hydroxydodecanoyl-[acyl-carrier protein]. (3R)-3-Hydroxydodecanoyl-[acyl-carrier protein] + NADP+ <=> 3-Oxododecanoyl-[acp] + NADPH + H+ (R04964, EC 1.1.1.100). Catalysed by 3-oxoacyl-[acyl-carrier protein] reductase: M5M_03655, M5M_06915, M5M_10435, M5M_16945.
(19) (3R)-3-Hydroxydodecanoyl-[acyl-carrier protein] => trans-Dodec-2-enoyl-[acp]. (3R)-3-Hydroxydodecanoyl-[acyl-carrier protein] <=> trans-Dodec-2-enoyl-[acp] + H2O (R04965, EC 4.2.1.59). Catalysed by 3-hydroxyacyl-[acyl-carrier protein] dehydratase / trans-2-decenoyl-[acyl-carrier protein] isomerase: M5M_08745; 3-hydroxyacyl-[acyl-carrier-protein] dehydratase: fabZ.
(20) trans-Dodec-2-enoyl-[acp] => Dodecanoyl-[acyl-carrier protein]. Dodecanoyl-[acyl-carrier protein] + NAD+ <=> trans-Dodec-2-enoyl-[acp] + NADH + H+ (R04724, EC 1.3.1.9). Catalysed by enoyl-[acyl-carrier protein] reductase / trans-2-enoyl-CoA reductase (NAD+): M5M_18710.
(21) Dodecanoyl-[acyl-carrier protein] + Malonyl-[acyl-carrier protein] => 3-Oxotetradecanoyl-[acp]. Dodecanoyl-[acyl-carrier protein] + Malonyl-[acyl-carrier protein] <=> 3-Oxotetradecanoyl-[acp] + CO2 + Acyl-carrier protein (R04726, EC 2.3.1.179, 2.3.1.41). Catalysed by 3-oxoacyl-[acyl-carrier-protein] synthase I: M5M_06925, M5M_08750; 3-oxoacyl-[acyl-carrier-protein] synthase II: M5M_03645, M5M_06910.
(22) 3-Oxotetradecanoyl-[acp] => (3R)-3-Hydroxytetradecanoyl-[acyl-carrier protein]. (3R)-3-Hydroxytetradecanoyl-[acyl-carrier protein] + NADP+ <=> 3-Oxotetradecanoyl-[acp] + NADPH + H+ (R04566, EC 1.1.1.100). Catalysed by 3-oxoacyl-[acyl-carrier protein] reductase: M5M_03655, M5M_06915, M5M_10435, M5M_16945.
(23) (3R)-3-Hydroxytetradecanoyl-[acyl-carrier protein] => trans-Tetradec-2-enoyl-[acp]. (3R)-3-Hydroxytetradecanoyl-[acyl-carrier protein] <=> trans-Tetradec-2-enoyl-[acp] + H2O (R04568, EC 4.2.1.59). Catalysed by 3-hydroxyacyl-[acyl-carrier protein] dehydratase / trans-2-decenoyl-[acyl-carrier protein] isomerase: M5M_08745; 3-hydroxyacyl-[acyl-carrier-protein] dehydratase: fabZ.
(24) trans-Tetradec-2-enoyl-[acp] => Tetradecanoyl-[acp]. Tetradecanoyl-[acp] + NAD+ <=> trans-Tetradec-2-enoyl-[acp] + NADH + H+ (R04966, EC 1.3.1.9). Catalysed by enoyl-[acyl-carrier protein] reductase / trans-2-enoyl-CoA reductase (NAD+): M5M_18710.
(25) Tetradecanoyl-[acp] + Malonyl-[acyl-carrier protein] => 3-Oxohexadecanoyl-[acp]. Tetradecanoyl-[acp] + Malonyl-[acyl-carrier protein] <=> 3-Oxohexadecanoyl-[acp] + CO2 + Acyl-carrier protein (R04968, EC 2.3.1.179, 2.3.1.41). Catalysed by 3-oxoacyl-[acyl-carrier-protein] synthase I: M5M_06925, M5M_08750; 3-oxoacyl-[acyl-carrier-protein] synthase II: M5M_03645, M5M_06910.
(26) 3-Oxohexadecanoyl-[acp] => (3R)-3-Hydroxypalmitoyl-[acyl-carrier protein]. (3R)-3-Hydroxypalmitoyl-[acyl-carrier protein] + NADP+ <=> 3-Oxohexadecanoyl-[acp] + NADPH + H+ (R04543, EC 1.1.1.100). Catalysed by 3-oxoacyl-[acyl-carrier protein] reductase: M5M_03655, M5M_06915, M5M_10435, M5M_16945.
(27) (3R)-3-Hydroxypalmitoyl-[acyl-carrier protein] => trans-Hexadec-2-enoyl-[acp]. (3R)-3-Hydroxypalmitoyl-[acyl-carrier protein] <=> trans-Hexadec-2-enoyl-[acp] + H2O (R04544, EC 4.2.1.59). Catalysed by 3-hydroxyacyl-[acyl-carrier protein] dehydratase / trans-2-decenoyl-[acyl-carrier protein] isomerase: M5M_08745; 3-hydroxyacyl-[acyl-carrier-protein] dehydratase: fabZ.
(28) trans-Hexadec-2-enoyl-[acp] => Hexadecanoyl-[acp]. Hexadecanoyl-[acp] + NAD+ <=> trans-Hexadec-2-enoyl-[acp] + NADH + H+ (R04969, EC 1.3.1.9). Catalysed by enoyl-[acyl-carrier protein] reductase / trans-2-enoyl-CoA reductase (NAD+): M5M_18710.

beta-Oxidation (module M00087, complete in this genome)
(1) Palmitoyl-CoA => trans-Hexadec-2-enoyl-CoA. Palmitoyl-CoA + FAD <=> trans-Hexadec-2-enoyl-CoA + FADH2 (R01279, EC 1.3.8.7, 1.3.8.8). Catalysed by acyl-CoA dehydrogenase: M5M_01885, M5M_08540; long-chain-acyl-CoA dehydrogenase: M5M_14105.
(2) trans-Hexadec-2-enoyl-CoA <=> (S)-3-Hydroxyhexadecanoyl-CoA. (S)-3-Hydroxyhexadecanoyl-CoA <=> trans-Hexadec-2-enoyl-CoA + H2O (R04738, EC 4.2.1.17). Catalysed by 3-hydroxyacyl-CoA dehydrogenase / enoyl-CoA hydratase / 3-hydroxybutyryl-CoA epimerase: M5M_08495; 3-hydroxyacyl-CoA dehydrogenase / enoyl-CoA hydratase / 3-hydroxybutyryl-CoA epimerase / enoyl-CoA isomerase: fadB (M5M_01685), fadB (M5M_18535).
(3) (S)-3-Hydroxyhexadecanoyl-CoA <=> 3-Oxopalmitoyl-CoA. (S)-3-Hydroxyhexadecanoyl-CoA + NAD+ <=> 3-Oxopalmitoyl-CoA + NADH + H+ (R04737, EC 1.1.1.35). Catalysed by 3-hydroxyacyl-CoA dehydrogenase / enoyl-CoA hydratase / 3-hydroxybutyryl-CoA epimerase: M5M_08495; 3-hydroxyacyl-CoA dehydrogenase / enoyl-CoA hydratase / 3-hydroxybutyryl-CoA epimerase / enoyl-CoA isomerase: fadB.
(4) 3-Oxopalmitoyl-CoA <=> Tetradecanoyl-CoA + Acetyl-CoA. Tetradecanoyl-CoA + Acetyl-CoA <=> CoA + 3-Oxopalmitoyl-CoA (R03991, EC 2.3.1.16). Catalysed by acetyl-CoA acyltransferase: M5M_08510, fadA (M5M_01687), fadA (M5M_18540).
(5) Tetradecanoyl-CoA => trans-Tetradec-2-enoyl-CoA. Tetradecanoyl-CoA + FAD <=> trans-Tetradec-2-enoyl-CoA + FADH2 (R03990, EC 1.3.8.7, 1.3.8.8). Catalysed by acyl-CoA dehydrogenase: M5M_01885, M5M_08540; long-chain-acyl-CoA dehydrogenase: M5M_14105.
(6) trans-Tetradec-2-enoyl-CoA <=> (S)-3-Hydroxytetradecanoyl-CoA. (S)-3-Hydroxytetradecanoyl-CoA <=> trans-Tetradec-2-enoyl-CoA + H2O (R04740, EC 4.2.1.17). Catalysed by 3-hydroxyacyl-CoA dehydrogenase / enoyl-CoA hydratase / 3-hydroxybutyryl-CoA epimerase: M5M_08495; 3-hydroxyacyl-CoA dehydrogenase / enoyl-CoA hydratase / 3-hydroxybutyryl-CoA epimerase / enoyl-CoA isomerase: fadB.
(7) (S)-3-Hydroxytetradecanoyl-CoA <=> 3-Oxotetradecanoyl-CoA. (S)-3-Hydroxytetradecanoyl-CoA + NAD+ <=> 3-Oxotetradecanoyl-CoA + NADH (R04739, EC 1.1.1.35). Catalysed by 3-hydroxyacyl-CoA dehydrogenase / enoyl-CoA hydratase / 3-hydroxybutyryl-CoA epimerase: M5M_08495; 3-hydroxyacyl-CoA dehydrogenase / enoyl-CoA hydratase / 3-hydroxybutyryl-CoA epimerase / enoyl-CoA isomerase: fadB.
(8) 3-Oxotetradecanoyl-CoA <=> Lauroyl-CoA + Acetyl-CoA. Lauroyl-CoA + Acetyl-CoA <=> CoA + 3-Oxotetradecanoyl-CoA (R03858, EC 2.3.1.16). Catalysed by acetyl-CoA acyltransferase: M5M_08510, fadA.
(9) Lauroyl-CoA => 2-trans-Dodecenoyl-CoA. Lauroyl-CoA + FAD <=> 2-trans-Dodecenoyl-CoA + FADH2 (R03857, EC 1.3.8.7, 1.3.8.8). Catalysed by acyl-CoA dehydrogenase: M5M_01885, M5M_08540; long-chain-acyl-CoA dehydrogenase: M5M_14105.
(10) 2-trans-Dodecenoyl-CoA <=> (S)-3-Hydroxydodecanoyl-CoA. (S)-3-Hydroxydodecanoyl-CoA <=> 2-trans-Dodecenoyl-CoA + H2O (R04170, EC 4.2.1.17). Catalysed by 3-hydroxyacyl-CoA dehydrogenase / enoyl-CoA hydratase / 3-hydroxybutyryl-CoA epimerase: M5M_08495; 3-hydroxyacyl-CoA dehydrogenase / enoyl-CoA hydratase / 3-hydroxybutyryl-CoA epimerase / enoyl-CoA isomerase: fadB.
(11) (S)-3-Hydroxydodecanoyl-CoA <=> 3-Oxododecanoyl-CoA. (S)-3-Hydroxydodecanoyl-CoA + NAD+ <=> 3-Oxododecanoyl-CoA + NADH + H+ (R04741, EC 1.1.1.35). Catalysed by 3-hydroxyacyl-CoA dehydrogenase / enoyl-CoA hydratase / 3-hydroxybutyryl-CoA epimerase: M5M_08495; 3-hydroxyacyl-CoA dehydrogenase / enoyl-CoA hydratase / 3-hydroxybutyryl-CoA epimerase / enoyl-CoA isomerase: fadB.
(12) 3-Oxododecanoyl-CoA <=> Decanoyl-CoA + Acetyl-CoA. Decanoyl-CoA + Acetyl-CoA <=> CoA + 3-Oxododecanoyl-CoA (R04742, EC 2.3.1.16). Catalysed by acetyl-CoA acyltransferase: M5M_08510, fadA.
(13) Decanoyl-CoA => trans-Dec-2-enoyl-CoA. Decanoyl-CoA + FAD <=> trans-Dec-2-enoyl-CoA + FADH2 (R04754, EC 1.3.8.7, 1.3.8.8). Catalysed by acyl-CoA dehydrogenase: M5M_01885, M5M_08540; long-chain-acyl-CoA dehydrogenase: M5M_14105.
(14) trans-Dec-2-enoyl-CoA <=> (S)-Hydroxydecanoyl-CoA. (S)-Hydroxydecanoyl-CoA <=> trans-Dec-2-enoyl-CoA + H2O (R04744, EC 4.2.1.17). Catalysed by 3-hydroxyacyl-CoA dehydrogenase / enoyl-CoA hydratase / 3-hydroxybutyryl-CoA epimerase: M5M_08495; 3-hydroxyacyl-CoA dehydrogenase / enoyl-CoA hydratase / 3-hydroxybutyryl-CoA epimerase / enoyl-CoA isomerase: fadB.
(15) (S)-Hydroxydecanoyl-CoA <=> 3-Oxodecanoyl-CoA. Reaction R04743. No gene is listed for this step.
(16) 3-Oxodecanoyl-CoA <=> Octanoyl-CoA + Acetyl-CoA. Octanoyl-CoA + Acetyl-CoA <=> CoA + 3-Oxodecanoyl-CoA (R03778, EC 2.3.1.16). Catalysed by acetyl-CoA acyltransferase: M5M_08510, fadA.
(17) Octanoyl-CoA => trans-Oct-2-enoyl-CoA. Octanoyl-CoA + FAD <=> trans-Oct-2-enoyl-CoA + FADH2 (R03777, EC 1.3.8.7, 1.3.8.8). Catalysed by acyl-CoA dehydrogenase: M5M_01885, M5M_08540; long-chain-acyl-CoA dehydrogenase: M5M_14105.
(18) trans-Oct-2-enoyl-CoA <=> (S)-3-Hydroxyoctanoyl-CoA. (S)-3-Hydroxyoctanoyl-CoA <=> trans-Oct-2-enoyl-CoA + H2O (R04746, EC 4.2.1.17). Catalysed by 3-hydroxyacyl-CoA dehydrogenase / enoyl-CoA hydratase / 3-hydroxybutyryl-CoA epimerase: M5M_08495; 3-hydroxyacyl-CoA dehydrogenase / enoyl-CoA hydratase / 3-hydroxybutyryl-CoA epimerase / enoyl-CoA isomerase: fadB.
(19) (S)-3-Hydroxyoctanoyl-CoA <=> 3-Oxooctanoyl-CoA. (S)-3-Hydroxyoctanoyl-CoA + NAD+ <=> 3-Oxooctanoyl-CoA + NADH + H+ (R04745, EC 1.1.1.35). Catalysed by 3-hydroxyacyl-CoA dehydrogenase / enoyl-CoA hydratase / 3-hydroxybutyryl-CoA epimerase: M5M_08495; 3-hydroxyacyl-CoA dehydrogenase / enoyl-CoA hydratase / 3-hydroxybutyryl-CoA epimerase / enoyl-CoA isomerase: fadB.
(20) 3-Oxooctanoyl-CoA <=> Hexanoyl-CoA + Acetyl-CoA. Hexanoyl-CoA + Acetyl-CoA <=> CoA + 3-Oxooctanoyl-CoA (R04747, EC 2.3.1.16). Catalysed by acetyl-CoA acyltransferase: M5M_08510, fadA.
(21) Hexanoyl-CoA => trans-Hex-2-enoyl-CoA. Hexanoyl-CoA + FAD <=> trans-Hex-2-enoyl-CoA + FADH2 (R04751, EC 1.3.8.7, 1.3.8.8). Catalysed by acyl-CoA dehydrogenase: M5M_01885, M5M_08540; long-chain-acyl-CoA dehydrogenase: M5M_14105.
(22) trans-Hex-2-enoyl-CoA <=> (S)-Hydroxyhexanoyl-CoA. (S)-Hydroxyhexanoyl-CoA <=> trans-Hex-2-enoyl-CoA + H2O (R04749, EC 4.2.1.17). Catalysed by 3-hydroxyacyl-CoA dehydrogenase / enoyl-CoA hydratase / 3-hydroxybutyryl-CoA epimerase: M5M_08495; 3-hydroxyacyl-CoA dehydrogenase / enoyl-CoA hydratase / 3-hydroxybutyryl-CoA epimerase / enoyl-CoA isomerase: fadB.
(23) (S)-Hydroxyhexanoyl-CoA <=> 3-Oxohexanoyl-CoA. (S)-Hydroxyhexanoyl-CoA + NAD+ <=> 3-Oxohexanoyl-CoA + NADH + H+ (R04748, EC 1.1.1.35). Catalysed by 3-hydroxyacyl-CoA dehydrogenase / enoyl-CoA hydratase / 3-hydroxybutyryl-CoA epimerase: M5M_08495; 3-hydroxyacyl-CoA dehydrogenase / enoyl-CoA hydratase / 3-hydroxybutyryl-CoA epimerase / enoyl-CoA isomerase: fadB.
(24) 3-Oxohexanoyl-CoA <=> Butanoyl-CoA + Acetyl-CoA. Acetyl-CoA + Butanoyl-CoA <=> CoA + 3-Oxohexanoyl-CoA (R01177, EC 2.3.1.16, 2.3.1.9). Catalysed by acetyl-CoA C-acetyltransferase: M5M_08505, M5M_08510, M5M_15125, M5M_17725, M5M_19170; acetyl-CoA acyltransferase: M5M_08510, fadA.
(25) Butanoyl-CoA <=> Crotonoyl-CoA. Butanoyl-CoA + FAD <=> FADH2 + Crotonoyl-CoA (R01175, EC 1.3.8.7). Catalysed by acyl-CoA dehydrogenase: M5M_01885, M5M_08540.
(26) Crotonoyl-CoA <=> (S)-3-Hydroxybutanoyl-CoA. (S)-3-Hydroxybutanoyl-CoA <=> Crotonoyl-CoA + H2O (R03026, EC 4.2.1.17). Catalysed by 3-hydroxyacyl-CoA dehydrogenase / enoyl-CoA hydratase / 3-hydroxybutyryl-CoA epimerase: M5M_08495; 3-hydroxyacyl-CoA dehydrogenase / enoyl-CoA hydratase / 3-hydroxybutyryl-CoA epimerase / enoyl-CoA isomerase: fadB.
(27) (S)-3-Hydroxybutanoyl-CoA <=> Acetoacetyl-CoA. (S)-3-Hydroxybutanoyl-CoA + NAD+ <=> Acetoacetyl-CoA + NADH + H+ (R01975, EC 1.1.1.35). Catalysed by 3-hydroxyacyl-CoA dehydrogenase / enoyl-CoA hydratase / 3-hydroxybutyryl-CoA epimerase: M5M_08495; 3-hydroxyacyl-CoA dehydrogenase / enoyl-CoA hydratase / 3-hydroxybutyryl-CoA epimerase / enoyl-CoA isomerase: fadB.
(28) Acetoacetyl-CoA <=> Acetyl-CoA. 2 Acetyl-CoA <=> CoA + Acetoacetyl-CoA (R00238, EC 2.3.1.16, 2.3.1.9). Catalysed by acetyl-CoA C-acetyltransferase: M5M_08505, M5M_08510, M5M_15125, M5M_17725, M5M_19170; acetyl-CoA acyltransferase: M5M_08510, fadA.

Fatty acid biosynthesis, initiation (module M00082, complete in this genome)
(1) Acetyl-CoA => Malonyl-CoA. ATP + Acetyl-CoA + HCO3- <=> ADP + Orthophosphate + Malonyl-CoA (R00742, EC 6.4.1.2). Catalysed by acetyl-CoA carboxylase, biotin carboxylase subunit: M5M_09540; acetyl-CoA carboxylase carboxyl transferase subunit alpha: M5M_05180; acetyl-CoA carboxylase carboxyl transferase subunit beta: M5M_00610; acetyl-CoA carboxylase biotin carboxyl carrier protein: M5M_09535.
(2) Malonyl-CoA => Malonyl-[acyl-carrier protein]. Malonyl-CoA + Acyl-carrier protein <=> CoA + Malonyl-[acyl-carrier protein] (R01626, EC 2.3.1.39). Catalysed by [acyl-carrier-protein] S-malonyltransferase: M5M_03660.
(3) From the substrate of step 1: Acetyl-CoA => Acetyl-[acyl-carrier protein]. Reaction R01624. No gene is listed for this step.
(4) Acetyl-[acyl-carrier protein] + Malonyl-[acyl-carrier protein] => Acetoacetyl-[acp]. Reaction R04355 (M5M_06925, M5M_08750, M5M_03645, M5M_06910), as in step 1 of module M00083.
Alternative to steps 3-4: Acetyl-CoA + Malonyl-[acyl-carrier protein] => Acetoacetyl-[acp]. Acetyl-CoA + Malonyl-[acyl-carrier protein] <=> Acetoacetyl-[acp] + CoA + CO2 (R10707, EC 2.3.1.180). Catalysed by 3-oxoacyl-[acyl-carrier-protein] synthase III: M5M_16435; acetoacetyl-[acyl-carrier protein] synthase: M5M_00550.

Further reactions
Hexadecanoic acid => Palmitoyl-CoA. ATP + Hexadecanoic acid + CoA <=> AMP + Palmitoyl-CoA + Diphosphate (R01280, EC 6.2.1.3). Catalysed by long-chain-fatty-acid---CoA ligase: M5M_00370, M5M_09885, M5M_16250.
Hexadecanoyl-[acp] => 3-Oxostearoyl-[acp]. Hexadecanoyl-[acp] + Malonyl-[acyl-carrier protein] <=> 3-Oxostearoyl-[acp] + Acyl-carrier protein + CO2 (R07762, EC 2.3.1.179, 2.3.1.41). Catalysed by 3-oxoacyl-[acyl-carrier-protein] synthase I: M5M_06925, M5M_08750; 3-oxoacyl-[acyl-carrier-protein] synthase II: M5M_03645, M5M_06910.
3-Oxostearoyl-[acp] => (3R)-3-Hydroxyoctadecanoyl-[acyl-carrier protein]. 3-Oxostearoyl-[acp] + NADPH + H+ <=> (3R)-3-Hydroxyoctadecanoyl-[acyl-carrier protein] + NADP+ (R07763, EC 1.1.1.100). Catalysed by 3-oxoacyl-[acyl-carrier protein] reductase: M5M_03655, M5M_06915, M5M_10435, M5M_16945.
(3R)-3-Hydroxyoctadecanoyl-[acyl-carrier protein] => (2E)-Octadecenoyl-[acp]. (3R)-3-Hydroxyoctadecanoyl-[acyl-carrier protein] <=> (2E)-Octadecenoyl-[acp] + H2O (R07764, EC 2.3.1.-, 4.2.1.-). Catalysed by 3-hydroxyacyl-[acyl-carrier-protein] dehydratase: fabZ.

Modules complete in this genome
beta-Oxidation, acyl-CoA synthesis (M00086)
Fatty acid biosynthesis, initiation (M00082)
Fatty acid biosynthesis, elongation (M00083)
beta-Oxidation (M00087)
